Biosynthesis of unsaturated fatty acids in Streptococcus suis S735
Subsystem of Path2Models BMID000000142805, a genome-scale metabolic model of Streptococcus suis S735. It holds 5 reactions and 5 genes.
The model assigns no subsystems; reactions are grouped by the KEGG pathway of their KEGG reaction, so a group may be only a fragment of its pathway. Arrows are two-way because the pipeline did not curate directions.

reaction | equation | compartment | EC | gene rule | PMID
R07764 | H2O + (2E)-Octadecenoyl-[acp] <-> 3-Hydroxyoctadecanoyl-[acp] | intracellular | 4.2.1.134 | YYK_07675 | -
R07763 | H(+) + 3-Oxostearoyl-[acp] + NADPH <-> 3-Hydroxyoctadecanoyl-[acp] + NADP(+) | intracellular | 1.1.1.100 | YYK_06665 or YYK_07690 | -
R07759 | H(+) + 3-oxooctadecanoyl-CoA(4-) + NADPH <-> 3-hydroxyoctadecanoyl-CoA(4-) + NADP(+) | intracellular | 1.1.1.-, 1.1.1.211, 1.1.1.330 | YYK_06665 or YYK_07690 | -
R07762 | CO(2) + 3-Oxostearoyl-[acp] + holo-[acyl-carrier protein] <-> carboxyacetyl-[acyl-carrier protein] + palmitoyl-[acyl-carrier protein] | intracellular | 2.3.1.179, 2.3.1.199, 2.3.1.41 | YYK_07685 | -
R07765 | H(+) + NADH(2-) + (2E)-Octadecenoyl-[acp] <-> Octadecanoyl-[acyl-carrier protein] + NAD(+) | intracellular | 1.3.1.93 | YYK_07700 | -